Reactions with no subsystem in an organism or community that the file does not name
Subsystem of SRR9275333.asm1 (Gibbons-Lab/2021_microbiome_course_data), a genome-scale metabolic model of an organism or community that the file does not name. It holds 46 reactions and 28 genes.

1. Aryl alcohol dehydrogenase (AALDH)
   NADH + Phenylacetaldehyde ⇌ NAD+ + Phenylethyl alcohol  (cytosol)

2. Phosphomethylpyrimidine synthase (AHMMPS2)
   5-amino-1-(5-phospho-D-ribosyl)imidazole + S-Adenosyl-L-methionine → 4-Amino-2-methyl-5-phosphomethylpyrimidine + Carbon monoxide + 5'-Deoxyadenosine + Formate + H+ + L-Methionine  (cytosol)
   Genes: k141_24_80

3. 4-amino-5-hydroxymethyl-2-methylpyrimidine 5-phosphotransferase (ATP) (AHMMPDPT)
   4-Amino-2-methyl-5-phosphomethylpyrimidine + ATP → 2-Methyl-4-amino-5-hydroxymethylpyrimidine diphosphate + ADP + H+  (cytosol)

4. Biomass reaction (Growth)
   0.000223 10-Formyltetrahydrofolate + 0.513689 L-Alanine + 0.000223 S-Adenosyl-L-methionine + 0.295792 L-Arginine + 0.241055 L-Asparagine + 0.241055 L-Aspartate + 54.1248 ATP + 0.005205 Calcium + 0.005205 Chloride + 0.000576 CoA + 0.0001 Co2+ + 0.133508 CTP + 0.000709 Copper + 0.09158 L-Cysteine + 0.026166 DATP + 0.027017 DCTP + 0.027017 DGTP + 0.026166 DTTP + 0.000223 FAD + 0.006715 Fe2+ + 0.007808 Iron (Fe3+) + 0.26316 L-Glutamine + 0.26316 L-Glutamate + 0.612638 Glycine + 0.215096 GTP + 48.6015 H2O + 0.094738 L-Histidine + 0.290529 L-Isoleucine + 0.195193 Potassium + 0.450531 L-Leucine + 0.343161 L-Lysine + 0.153686 L-Methionine + 0.008675 Magnesium + 0.000223 5,10-Methylenetetrahydrofolate + 0.000691 Manganese + 0.0001 Menaquinol 8 + 0.001831 NAD+ + 0.000447 NADP+ + 0.185265 L-Phenylalanine + 0.221055 L-Proline + 0.000223 Pyridoxal 5'-phosphate + 0.000223 Riboflavin C17H20N4O6 + 0.215792 L-Serine + 0.004338 Sulfate + 0.000223 5,6,7,8-Tetrahydrofolate + 0.000223 Thiamine diphosphate + 0.253687 L-Threonine + 0.056843 L-Tryptophan + 0.137896 L-Tyrosine + 0.1 Undecaprenyl-diphospho-N-acetylmuramoyl-(N-acetylglucosamine)-L-ala-D-glu-meso-2,6-diaminopimeloyl-D-ala-D-ala + 0.144104 UTP + 0.423162 L-Valine + 0.000341 Zinc → 53.95 ADP + 53.95 H+ + 53.9457 Phosphate + 0.773903 Diphosphate  (cytosol)

5. Phosphoribosylaminoimidazole carboxylase (AIRCra)
   5-amino-1-(5-phospho-D-ribosyl)imidazole + ATP + CO2 + H2O → 5-Carboxyamino-1-(5-phospho-D-ribosyl)imidazole + ADP + 2 H+ + Phosphate  (cytosol)
   Genes: k141_60_171

6. Phosphoribosylaminoimidazole carboxymutase (AIRCrb)
   5-Carboxyamino-1-(5-phospho-D-ribosyl)imidazole → 5-amino-1-(5-phospho-D-ribosyl)imidazole-4-carboxylate  (cytosol)
   Genes: k141_60_172

7. Anthranilate synthase (NH3) (ANSN)
   Chorismate + Ammonia → Anthranilate + H2O + Pyruvate  (cytosol)
   Genes: k141_44_53 and k141_69_199

8. Pyruvate acetaldehydetransferase (decarboxylating) (ACLSa_1)
   2 H+ + Pyruvate + Thiamine diphosphate → 2-(alpha-Hydroxyethyl)thiamine diphosphate + CO2  (cytosol)
   Genes: k141_28_55 and k141_28_56

9. 2-aceto-2-hydroxybutanoate synthase (ACHBS2)
   2-(alpha-Hydroxyethyl)thiamine diphosphate + 2-Oxobutanoate → (S)-2-Aceto-2-hydroxybutanoate + H+ + Thiamine diphosphate  (cytosol)
   Genes: k141_28_55 and k141_28_56

10. Acetolactate synthase (ACLSb_1)
   2-(alpha-Hydroxyethyl)thiamine diphosphate + Pyruvate → (S)-2-Acetolactate + H+ + Thiamine diphosphate  (cytosol)
   Genes: k141_28_55 and k141_28_56

11. L-asparaginase (ASNN_1)
   L-Asparagine + H2O → L-Aspartate + H+ + Ammonia  (cytosol)
   Genes: k141_60_184

12. L-aspartate oxidase (deaminating; oxaloacetate) (ASPO5_2)
   L-Aspartate + H2O + O2 → Hydrogen peroxide + H+ + Ammonia + Oxaloacetate  (cytosol)
   Genes: k141_42_66

13. Creatinine amidohydrolase (CRTNh), EC 3.5.2.10
   Creatinine + H2O → Creatine cytosol  (cytosol)
   Genes: k141_87_96

14. CTP synthase (NH3) (CTPS1_2)
   ATP + Ammonia + UTP → ADP + CTP + H+ + Phosphate  (cytosol)
   Genes: k141_75_61

15. Cysteine lyase (nadph) (CYSLY3)
   L-Cysteine + H+ + NADPH → L-Alanine + Hydrogen sulfide + NADP+  (cytosol)
   Genes: k141_75_66

16. FGFT
   N2-Formyl-N1-(5-phospho-D-ribosyl)glycinamide + 2 H+ + 5,6,7,8-Tetrahydrofolate → N1-(5-Phospho-D-ribosyl)glycinamide + H2O + 5,10-Methenyltetrahydrofolate  (cytosol)
   Genes: k141_60_146

17. Flavodoxin reductase (NADPH) (FLDR), EC 1.19.1.1
   Flavodoxin (oxidized) - obsolete + H+ + NADPH → Flavodoxin (reduced) - obsolete + NADP+  (cytosol)

18. Aldose 1 epimerase (GALM)
   D-Galactose ⇌ Alpha D galactose  (cytosol)

19. Galactokinase (GALK2)
   Alpha D galactose + ATP → ADP + Alpha-D-Galactose 1-phosphate + H+  (cytosol)
   Genes: k141_56_30

20. Glutamine synthetase (GLNS_1)
   ATP + L-Glutamate + Ammonia → ADP + L-Glutamine + Phosphate  (cytosol)
   Genes: k141_60_119

21. Glutamyl tRNA synthetase (GLUTRS_2)
   ATP + L-Glutamate + TRNA (Glu) → AMP + L-Glutamyl-tRNA(Glu) + Diphosphate  (cytosol)
   Genes: k141_69_90

22. Glycine oxidase (GOX)
   Glycine + H2O + O2 → Glyoxylate + Hydrogen peroxide + H+ + Ammonia  (cytosol)
   Genes: k141_60_98

23. Glutaredoxin reductase (GRXR), EC 1.8.4.2
   Glutaredoxin (oxidized) + 2 Reduced glutathione → Glutaredoxin (reduced) + Oxidized glutathione  (cytosol)

24. Carboxylic acid dissociation (H2CO3D2)
   H+ + Bicarbonate ⇌ Carbonic acid  (cytosol)
   Genes: none (spontaneous)

25. Histidinol dehydrogenase (HISTDa_1)
   L-Histidinol + NAD+ → 2 H+ + L-Histidinal + NADH  (cytosol)
   Genes: k141_42_149

26. Histidinal dehydrogenase (HISTDb_1)
   H2O + L-Histidinal + NAD+ → H+ + L-Histidine + NADH  (cytosol)
   Genes: k141_42_149

27. Hydroxymethylbilane synthase (HMBS_1)
   H2O + 4 Porphobilinogen → 4 H+ + Hydroxymethylbilane + 4 Ammonia  (cytosol)

28. 2C-methyl-D-erythritol 2,4 cyclodiphosphate dehydratase (FRDX) (MECDPDH3_syn)
   2-C-methyl-D-erythritol 2,4-cyclodiphosphate + 2 Reduced ferredoxin + H+ → 2 Oxidized ferredoxin + 1-hydroxy-2-methyl-2-(E)-butenyl 4-diphosphate + H2O  (cytosol)
   Genes: k141_24_63

29. NADH peroxidase (NADHPO), EC 1.11.1.1
   Hydrogen peroxide + H+ + NADH → 2 H2O + NAD+  (cytosol)
   Genes: k141_59_25 or k141_69_229 or (k141_69_228 and k141_69_229)

30. Ferredoxin-Nitrite Reductase (NOR_syn_1)
   6 Reduced ferredoxin + 7 H+ + Nitrite → 6 Oxidized ferredoxin + 2 H2O + Ammonia  (cytosol)

31. NADH oxidase (NOX), EC 1.6.3.1, 1.6.3.3
   H+ + NADH + O2 → Hydrogen peroxide + NAD+  (cytosol)
   Genes: k141_59_25

32. Prenyl transferase (PREN)
   Farnesyl diphosphate + 4 Isopentenyl diphosphate → All-trans-Heptaprenyl diphosphate + 4 Diphosphate  (cytosol)
   Genes: k141_42_15

33. L-threonine deaminase (THRD_L_1)
   L-Threonine → 2-Oxobutanoate + H+ + Ammonia  (cytosol)
   Genes: k141_66_2

34. Tryptophan synthase (TRPS3_1)
   C'-(3-Indolyl)-glycerol 3-phosphate → Glyceraldehyde 3-phosphate + Indole  (cytosol)
   Genes: k141_44_121 and k141_44_122

35. Tryptophan synthase (TRPS2_1)
   Indole + L-Serine ⇌ H2O + L-Tryptophan  (cytosol)
   Genes: k141_44_121 and k141_44_122

36. Aromatic amino acid aminotransferase phenylalanine (araphe3)
   Indolepyruvate + L-Phenylalanine ⇌ Phenylpyruvate + L-Tryptophan  (cytosol)
   Genes: k141_69_241

37. Aromatic amino acid aminotransferase phenylalanine (araphe1)
   4-Methyl-2-oxopentanoate + L-Phenylalanine ⇌ L-Leucine + Phenylpyruvate  (cytosol)
   Genes: k141_69_241

38. Aromatic amino acid aminotransferase tryptophan (aratry1)
   4-Methyl-2-oxopentanoate + L-Tryptophan ⇌ Indolepyruvate + L-Leucine  (cytosol)
   Genes: k141_69_241

39. Aromatic amino acid aminotransferase tryptophan (aratry2)
   (S)-3-Methyl-2-oxopentanoate + L-Tryptophan ⇌ L-Isoleucine + Indolepyruvate  (cytosol)
   Genes: k141_69_241

40. Aromatic amino acid aminotransferase phenylalanine (araphe2)
   (S)-3-Methyl-2-oxopentanoate + L-Phenylalanine ⇌ L-Isoleucine + Phenylpyruvate  (cytosol)
   Genes: k141_69_241

41. Aromatic amino acid aminotransferase tyrosine (aratyr2)
   (S)-3-Methyl-2-oxopentanoate + L-Tyrosine ⇌ 3-(4-Hydroxyphenyl)pyruvate + L-Isoleucine  (cytosol)
   Genes: k141_69_241

42. Aromatic amino acid aminotransferase tyrosine (aratyr1)
   4-Methyl-2-oxopentanoate + L-Tyrosine ⇌ 3-(4-Hydroxyphenyl)pyruvate + L-Leucine  (cytosol)
   Genes: k141_69_241

43. Aromatic amino acid aminotransferase tyrosine (aratyr3)
   Phenylpyruvate + L-Tyrosine ⇌ 3-(4-Hydroxyphenyl)pyruvate + L-Phenylalanine  (cytosol)
   Genes: k141_69_241

44. Aromatic amino acid aminotransferase tyrosine (aratyr4)
   Indolepyruvate + L-Tyrosine ⇌ 3-(4-Hydroxyphenyl)pyruvate + L-Tryptophan  (cytosol)
   Genes: k141_69_241

45. L-phenylalanine oxidoreductase (decarboxylating) (PHEOR)
   O2 + L-Phenylalanine → CO2 + H2O + 2 Phenylacetamide  (cytosol)

46. Amidase (AMID2_1)
   H2O + 2 Phenylacetamide → H+ + Ammonia + Phenylacetic acid  (cytosol)
   Genes: k141_34_18

Genes: k141_28_55, k141_28_56, k141_24_80, k141_60_171, k141_60_172, k141_34_18, k141_44_53, k141_69_199, k141_60_184, k141_42_66, k141_87_96, k141_75_61, k141_75_66, k141_60_146, k141_56_30, k141_60_119, k141_69_90, k141_60_98, k141_42_149, k141_24_63, k141_59_25, k141_69_229, k141_69_228, k141_42_15, k141_66_2, k141_44_121, k141_44_122, k141_69_241